One subsystem of Lactobacillus vini DSM 20605 (Tjmoutinho/Lactobacillus), a genome-scale metabolic model of Liquorilactobacillus vini DSM 20605: 8 reactions and 6 genes.
The model file names no subsystems; reactions are grouped by the subsystem or pathway that their identifiers have in BiGG, VMH, KEGG or MetaCyc, so a group may be only a fragment of its pathway.

reaction | equation | compartment | EC | gene rule | PMID
(S)-malate hydro-lyase (fumarate-forming) | L-Malate ⇌ H2O + Fumarate | cytosol | 4.2.1.2 | 1133569_._3_._peg_._2138 | -
Isocitrate:NADP+ oxidoreductase (decarboxylating) | NADP + Isocitrate ⇌ NADPH + H+ + Oxalosuccinate | cytosol | 1.1.1.42 | 1133569_._3_._peg_._1069 | -
oxalosuccinate carboxy-lyase (2-oxoglutarate-forming) | H+ + Oxalosuccinate → CO2 + 2-Oxoglutarate | cytosol | 1.1.1.42, 4.1.1.- | 1133569_._3_._peg_._1069 | -
2-Oxoglutarate:Thiamin diphosphate 2-oxidoreductase(decarboxylating | 2-Oxoglutarate + TPP + H+ → CO2 + 3-Carboxy-1-hydroxypropyl-ThPP | cytosol | 1.2.4.2 | 1133569_._3_._peg_._1796 | -
3-Carboxy-1-hydroxypropyl-ThPP:lipoamde | Lipoamide + 3-Carboxy-1-hydroxypropyl-ThPP ⇌ TPP + S-Succinyldihydrolipoamide | cytosol | 1.2.4.2 | 1133569_._3_._peg_._1796 | -
isocitrate hydro-lyase (cis-aconitate-forming) | Isocitrate ⇌ H2O + cis-Aconitate | cytosol | 4.2.1.3 | 1133569_._3_._peg_._1071 | -
citrate hydro-lyase (cis-aconitate-forming) | Citrate ⇌ H2O + cis-Aconitate | cytosol | 4.2.1.3, 4.2.1.4 | 1133569_._3_._peg_._1071 | -
acetyl-CoA:oxaloacetate C-acetyltransferase (thioester-hydrolysing) | H2O + Acetyl-CoA + Oxaloacetate → CoA + H+ + Citrate | cytosol | 2.3.3.1, 2.3.3.16, 2.3.3.3 | 1133569_._3_._peg_._1070 or 1133569_._3_._peg_._501 | -

Genes: 1133569_._3_._peg_._1069, 1133569_._3_._peg_._1796, 1133569_._3_._peg_._2138, 1133569_._3_._peg_._1071, 1133569_._3_._peg_._1070, 1133569_._3_._peg_._501

Subsystem: Citrate cycle (TCA cycle)